Bacteroides thetaiotaomicron 7330 (maitevs/proyecto_redes): Anaplerotic Reactions
Organism: Bacteroides thetaiotaomicron
3 reactions and 1 gene.
The model file names no subsystems; reactions are grouped by the subsystem or pathway that their identifiers have in BiGG, VMH, KEGG or MetaCyc, so a group may be only a fragment of its pathway.

reaction | equation | compartment | EC | gene rule | PMID
ME2: Malic Enzyme (NADP) | (S)-Malate + NADP+ → CO2 + NADPH + Pyruvate | cytosol | 1.1.1.40 | Bacteroides_thetaiotaomicron_7330___RAST_CDS_1104 | -
PPA2: Inorganic Triphosphatase | H2O + Triphosphate(5-) → H+ + phosphate + Diphosphate | cytosol | 3.6.1.25 | - | -
PPA: Inorganic Diphosphatase | H2O + Diphosphate → H+ + 2 phosphate | cytosol | 3.6.1.1 | - | -